Pathway: Inositol phosphate metabolism - Burkholderia sp. KJ006
KEGG pathway buk00562
Organism: Burkholderia sp. KJ006 (Prokaryotes > Bacteria > Betaproteobacteria > Burkholderia)
Projected from a reference pathway through KEGG orthologs, so not all of it need apply to this organism.
Class: Metabolism > Carbohydrate metabolism

Reactions:
- 1D-myo-Inositol 3-phosphate => myo-Inositol. 1D-myo-Inositol 3-phosphate + H2O <=> myo-Inositol + Orthophosphate (R01187, EC 3.1.3.25). Catalysed by myo-inositol-1(or 4)-monophosphatase: MYA_1869.
- 1-Phosphatidyl-D-myo-inositol => Inositol 1-phosphate. 1-Phosphatidyl-D-myo-inositol + H2O <=> Inositol 1-phosphate + 1,2-Diacyl-sn-glycerol (R03332, EC 3.1.4.3, 4.6.1.13). Catalysed by phospholipase C: MYA_2711, MYA_3329, MYA_4339, MYA_1064; 1-phosphatidylinositol phosphodiesterase: MYA_4903.
- Inositol 1-phosphate => myo-Inositol. Inositol 1-phosphate + H2O <=> myo-Inositol + Orthophosphate (R01185, EC 3.1.3.25). Catalysed by myo-inositol-1(or 4)-monophosphatase: MYA_1869.
- myo-Inositol <=> 2,4,6/3,5-Pentahydroxycyclohexanone. myo-Inositol + NAD+ <=> 2,4,6/3,5-Pentahydroxycyclohexanone + NADH + H+ (R01183, EC 1.1.1.18). Catalysed by myo-inositol 2-dehydrogenase / D-chiro-inositol 1-dehydrogenase: MYA_1261.
- 2,4,6/3,5-Pentahydroxycyclohexanone <=> 3D-3,5/4-Trihydroxycyclohexane-1,2-dione. 2,4,6/3,5-Pentahydroxycyclohexanone <=> 3D-3,5/4-Trihydroxycyclohexane-1,2-dione + H2O (R02782, EC 4.2.1.44). Catalysed by inosose dehydratase: MYA_1256.
- 5-Deoxy-D-glucuronate <=> 2-Deoxy-5-keto-D-gluconic acid (R08503, EC 5.3.1.30). Catalysed by 5-deoxy-glucuronate isomerase: MYA_1255.
- 2-Deoxy-5-keto-D-gluconic acid => 2-Deoxy-5-keto-D-gluconic acid 6-phosphate. 2-Deoxy-5-keto-D-gluconic acid + ATP <=> 2-Deoxy-5-keto-D-gluconic acid 6-phosphate + ADP (R05661, EC 2.7.1.92). Catalysed by 5-dehydro-2-deoxygluconokinase: MYA_1257.
- 3-Oxopropanoate => Acetyl-CoA. 3-Oxopropanoate + CoA + NAD+ <=> Acetyl-CoA + CO2 + NADH + H+ (R00705, EC 1.2.1.18, 1.2.1.27). Catalysed by malonate-semialdehyde dehydrogenase (acetylating) / methylmalonate-semialdehyde dehydrogenase: MYA_1264, MYA_4614, MYA_4356, MYA_2949.
- 3-Oxopropanoate => Acetyl-CoA. 3-Oxopropanoate + CoA + NADP+ <=> Acetyl-CoA + CO2 + NADPH + H+ (R00706, EC 1.2.1.18). Catalysed by malonate-semialdehyde dehydrogenase (acetylating) / methylmalonate-semialdehyde dehydrogenase: MYA_1264, MYA_4614, MYA_4356, MYA_2949.
- Glycerone phosphate => D-Glyceraldehyde 3-phosphate. D-Glyceraldehyde 3-phosphate <=> Glycerone phosphate (R01015, EC 5.3.1.1). Catalysed by triosephosphate isomerase (TIM): MYA_2043.
- myo-Inositol 4-phosphate => myo-Inositol. myo-Inositol 4-phosphate + H2O <=> myo-Inositol + Orthophosphate (R01186, EC 3.1.3.25). Catalysed by myo-inositol-1(or 4)-monophosphatase: MYA_1869.
- 1D-chiro-Inositol <=> 1-Keto-D-chiro-inositol. 1D-chiro-Inositol + NAD+ <=> 1-Keto-D-chiro-inositol + NADH + H+ (R09951, EC 1.1.1.369). Catalysed by myo-inositol 2-dehydrogenase / D-chiro-inositol 1-dehydrogenase: MYA_1261.
